Biosynthesis of secondary metabolites - Methanosalsum zhilinae (part 2 of 2)
KEGG pathway mzh01110
Organism: Methanosalsum zhilinae (Prokaryotes > Archaea > Methanobacteriota > Methanosalsum)
Projected from a reference pathway through KEGG orthologs, so not all of it need apply to this organism.

Further reactions
* D-Glucose 1-phosphate <=> dTDP-glucose. dTTP + D-Glucose 1-phosphate <=> Diphosphate + dTDP-glucose (R02328, EC 2.7.7.24). Catalysed by glucose-1-phosphate thymidylyltransferase: Mzhil_1654; UDP-N-acetylglucosamine diphosphorylase / glucose-1-phosphate thymidylyltransferase / UDP-N-acetylgalactosamine diphosphorylase / glucosamine-1-phosphate N-acetyltransferase / galactosamine-1-phosphate N-acetyltransferase: Mzhil_1657.
* L-Arogenate <=> L-Phenylalanine. L-Arogenate <=> L-Phenylalanine + H2O + CO2 (R00691, EC 4.2.1.51). Catalysed by prephenate dehydratase: Mzhil_0644.
* L-Histidine => Hercynine. L-Histidine + 3 S-Adenosyl-L-methionine + H+ <=> Hercynine + 3 S-Adenosyl-L-homocysteine (R01169, EC 2.1.1.44). Catalysed by L-histidine Nalpha-methyltransferase: Mzhil_1067.
* trans,trans-Farnesyl diphosphate <=> di-trans,poly-cis-Undecaprenyl diphosphate. trans,trans-Farnesyl diphosphate + 8 Isopentenyl diphosphate <=> di-trans,poly-cis-Undecaprenyl diphosphate + 8 Diphosphate (R06447, EC 2.5.1.31). Catalysed by undecaprenyl diphosphate synthase: Mzhil_0163.
* trans,trans-Farnesyl diphosphate <=> all-trans-Octaprenyl diphosphate. trans,trans-Farnesyl diphosphate + 5 Isopentenyl diphosphate <=> all-trans-Octaprenyl diphosphate + 5 Diphosphate (R09248, EC 2.5.1.90). Catalysed by octaprenyl-diphosphate synthase: Mzhil_1487.
* Acetaldehyde <=> Acetate. Acetaldehyde + NAD+ + H2O <=> Acetate + NADH + H+ (R00710, EC 1.2.1.3). Catalysed by aldehyde dehydrogenase (NAD+): Mzhil_0364.
* Acetate <=> Acetyl-CoA. ATP + Acetate + CoA <=> AMP + Diphosphate + Acetyl-CoA (R00235, EC 6.2.1.1). Catalysed by acetyl-CoA synthetase: Mzhil_0901, Mzhil_1234.
* L-Aspartate <=> Oxaloacetate. L-Aspartate + 2-Oxoglutarate <=> Oxaloacetate + L-Glutamate (R00355, EC 2.6.1.1). Catalysed by aspartate aminotransferase: Mzhil_0890, Mzhil_1919.
* Glycerone phosphate <=> sn-Glycerol 1-phosphate. sn-Glycerol 1-phosphate + NAD+ <=> Glycerone phosphate + NADH + H+ (R05679, EC 1.1.1.261). Catalysed by glycerol-1-phosphate dehydrogenase [NAD(P)+]: Mzhil_0474.
* sn-Glycerol 1-phosphate <=> 3-(O-Geranylgeranyl)-sn-glycerol 1-phosphate. Geranylgeranyl diphosphate + sn-Glycerol 1-phosphate <=> Diphosphate + 3-(O-Geranylgeranyl)-sn-glycerol 1-phosphate (R04158, EC 2.5.1.41). Catalysed by phosphoglycerol geranylgeranyltransferase: Mzhil_0369.
* 3-(O-Geranylgeranyl)-sn-glycerol 1-phosphate <=> 2,3-Bis-(O-geranylgeranyl)-sn-glycerol 1-phosphate. Geranylgeranyl diphosphate + 3-(O-Geranylgeranyl)-sn-glycerol 1-phosphate <=> Diphosphate + 2,3-Bis-(O-geranylgeranyl)-sn-glycerol 1-phosphate (R04520, EC 2.5.1.42). Catalysed by geranylgeranylglycerol-phosphate geranylgeranyltransferase: Mzhil_0387.
* 2,3-Bis-(O-geranylgeranyl)-sn-glycerol 1-phosphate <=> CDP-2,3-bis-(O-geranylgeranyl)-sn-glycerol. CTP + 2,3-Bis-(O-geranylgeranyl)-sn-glycerol 1-phosphate <=> Diphosphate + CDP-2,3-bis-(O-geranylgeranyl)-sn-glycerol (R08966, EC 2.7.7.67). Catalysed by CDP-2,3-bis-(O-geranylgeranyl)-sn-glycerol synthase: Mzhil_0625.
* CDP-2,3-bis-(O-geranylgeranyl)-sn-glycerol <=> 2,3-Bis-(O-geranylgeranyl)-sn-glycero-1-phospho-L-serine. CDP-2,3-bis-(O-geranylgeranyl)-sn-glycerol + L-Serine <=> CMP + 2,3-Bis-(O-geranylgeranyl)-sn-glycero-1-phospho-L-serine (R10255, EC 2.7.8.38). Catalysed by archaetidylserine synthase: Mzhil_1683.
* 2,3-Bis-(O-geranylgeranyl)-sn-glycerol 1-phosphate <=> 2,3-Bis-(O-phytanyl)-sn-glycerol 1-phosphate. 2,3-Bis-(O-phytanyl)-sn-glycerol 1-phosphate + 8 NAD+ <=> 2,3-Bis-(O-geranylgeranyl)-sn-glycerol 1-phosphate + 8 NADH + 8 H+ (R10325, EC 1.3.1.101). Catalysed by digeranylgeranylglycerophospholipid reductase: Mzhil_0235, Mzhil_0513, Mzhil_0683, Mzhil_1608.
* 2,3-Bis-(O-geranylgeranyl)-sn-glycerol 1-phosphate <=> 2,3-Bis-(O-phytanyl)-sn-glycerol 1-phosphate. 2,3-Bis-(O-phytanyl)-sn-glycerol 1-phosphate + 8 NADP+ <=> 2,3-Bis-(O-geranylgeranyl)-sn-glycerol 1-phosphate + 8 NADPH + 8 H+ (R10326, EC 1.3.1.101). Catalysed by digeranylgeranylglycerophospholipid reductase: Mzhil_0235, Mzhil_0513, Mzhil_0683, Mzhil_1608.
* 2,3-Bis-(O-geranylgeranyl)-sn-glycerol 1-phosphate <=> 2,3-Bis-(O-phytanyl)-sn-glycerol 1-phosphate. 2,3-Bis-(O-phytanyl)-sn-glycerol 1-phosphate + Acceptor <=> 2,3-Bis-(O-geranylgeranyl)-sn-glycerol 1-phosphate + Reduced acceptor (R10331, EC 1.3.7.11). Catalysed by digeranylgeranylglycerophospholipid reductase: Mzhil_0235, Mzhil_0513, Mzhil_0683, Mzhil_1608.
* Glycerone phosphate <=> sn-Glycerol 1-phosphate. sn-Glycerol 1-phosphate + NADP+ <=> Glycerone phosphate + NADPH + H+ (R05680, EC 1.1.1.261). Catalysed by glycerol-1-phosphate dehydrogenase [NAD(P)+]: Mzhil_0474.
* Pyruvate <=> Phosphoenolpyruvate. ATP + Pyruvate + H2O <=> AMP + Phosphoenolpyruvate + Orthophosphate (R00199, EC 2.7.9.2). Catalysed by pyruvate, water dikinase: Mzhil_0351, Mzhil_0990.
* Pyruvate <=> Phosphoenolpyruvate. ATP + Pyruvate <=> ADP + Phosphoenolpyruvate (R00200, EC 2.7.1.40). Catalysed by pyruvate kinase: Mzhil_0707.
* Pyruvate <=> Acetyl-CoA. 2 Reduced ferredoxin + Acetyl-CoA + CO2 + 2 H+ <=> 2 Oxidized ferredoxin + Pyruvate + CoA (R01196, EC 1.2.7.1, 1.2.7.11). Catalysed by pyruvate ferredoxin oxidoreductase alpha subunit: Mzhil_2015; pyruvate ferredoxin oxidoreductase beta subunit: Mzhil_2016; pyruvate ferredoxin oxidoreductase delta subunit: Mzhil_2014; pyruvate ferredoxin oxidoreductase gamma subunit: Mzhil_2013; 2-oxoglutarate/2-oxoacid ferredoxin oxidoreductase subunit alpha: Mzhil_1266; 2-oxoglutarate/2-oxoacid ferredoxin oxidoreductase subunit beta: Mzhil_1267.
* 4-Coumarate <=> 4-Hydroxystyrene. 4-Coumarate <=> 4-Hydroxystyrene + CO2 (R02952, EC 4.1.1.102). Catalysed by flavin prenyltransferase: Mzhil_1837.
* L-Tyrosine <=> 3-(4-Hydroxyphenyl)pyruvate. L-Tyrosine + 2-Oxoglutarate <=> 3-(4-Hydroxyphenyl)pyruvate + L-Glutamate (R00734, EC 2.6.1.1, 2.6.1.9). Catalysed by aspartate aminotransferase: Mzhil_0890, Mzhil_1919; histidinol-phosphate aminotransferase: Mzhil_1686.
* L-Tyrosine <=> Tyramine. L-Tyrosine <=> Tyramine + CO2 (R00736, EC 4.1.1.25). Catalysed by tyrosine decarboxylase / aspartate 1-decarboxylase: Mzhil_2025.
* Menaquinone <=> Menaquinol. Menaquinone + H+ + NADH <=> Menaquinol + NAD+ (R02964, EC 1.6.5.2). Catalysed by NAD(P)H dehydrogenase (quinone): Mzhil_1248; NAD(P)H dehydrogenase (quinone): Mzhil_1948.
* Phylloquinol <=> Phylloquinone. Phylloquinone + NADH + H+ <=> Phylloquinol + NAD+ (R03816, EC 1.6.5.2). Catalysed by NAD(P)H dehydrogenase (quinone): Mzhil_1248; NAD(P)H dehydrogenase (quinone): Mzhil_1948.
* Diacetyl <=> (S)-Acetoin. Diacetyl + NADH + H+ <=> (S)-Acetoin + NAD+ (R09078, EC 1.1.1.304). Catalysed by meso-butanediol dehydrogenase / (S,S)-butanediol dehydrogenase / diacetyl reductase: Mzhil_1632.
* 2-Oxoglutarate <=> (R)-2-Hydroxybutane-1,2,4-tricarboxylate. Acetyl-CoA + H2O + 2-Oxoglutarate <=> (R)-2-Hydroxybutane-1,2,4-tricarboxylate + CoA (R00271, EC 2.3.3.14). Catalysed by methanogen homocitrate synthase: Mzhil_1141.
* (R)-2-Hydroxybutane-1,2,4-tricarboxylate <=> (Z)-But-1-ene-1,2,4-tricarboxylate. (R)-2-Hydroxybutane-1,2,4-tricarboxylate <=> (Z)-But-1-ene-1,2,4-tricarboxylate + H2O (R03444, EC 4.2.1.114). Catalysed by methanogen homoaconitase large subunit: Mzhil_0725; methanogen homoaconitase small subunit: Mzhil_1660.
* 2-Oxoglutarate <=> Succinyl-CoA. 2 Reduced ferredoxin + Succinyl-CoA + CO2 + 2 H+ <=> 2 Oxidized ferredoxin + 2-Oxoglutarate + CoA (R01197, EC 1.2.7.11, 1.2.7.3). Catalysed by 2-oxoglutarate/2-oxoacid ferredoxin oxidoreductase subunit alpha: Mzhil_1266; 2-oxoglutarate/2-oxoacid ferredoxin oxidoreductase subunit beta: Mzhil_1267.
* L-Glutamate <=> L-Glutamyl 5-phosphate. ATP + L-Glutamate <=> ADP + L-Glutamyl 5-phosphate (R00239, EC 2.7.2.11). Catalysed by glutamate 5-kinase: Mzhil_1808.
* L-Glutamate <=> N-Acetyl-L-glutamate. Acetyl-CoA + L-Glutamate <=> CoA + N-Acetyl-L-glutamate (R00259, EC 2.3.1.1). Catalysed by amino-acid N-acetyltransferase: Mzhil_0324, Mzhil_1817; glutamate N-acetyltransferase / amino-acid N-acetyltransferase: Mzhil_0821.
* N-Acetyl-L-glutamate <=> N-Acetyl-L-glutamate 5-phosphate. ATP + N-Acetyl-L-glutamate <=> ADP + N-Acetyl-L-glutamate 5-phosphate (R02649, EC 2.7.2.8). Catalysed by acetylglutamate kinase: Mzhil_0316.
* Uroporphyrinogen I <=> Coproporphyrinogen I. Uroporphyrinogen I <=> Coproporphyrinogen I + 4 CO2 (R04972, EC 4.1.1.37). Catalysed by uroporphyrinogen decarboxylase: Mzhil_0354.
* 3-Phospho-D-glycerate <=> 3-Phospho-D-glyceroyl phosphate. ATP + 3-Phospho-D-glycerate <=> ADP + 3-Phospho-D-glyceroyl phosphate (R01512, EC 2.7.2.3). Catalysed by phosphoglycerate kinase: Mzhil_0829.
* 3-Phospho-D-glycerate <=> 3-Phosphonooxypyruvate. 3-Phospho-D-glycerate + NAD+ <=> 3-Phosphonooxypyruvate + NADH + H+ (R01513, EC 1.1.1.95). Catalysed by D-3-phosphoglycerate dehydrogenase / 2-oxoglutarate reductase: Mzhil_1019.
* L-Serine <=> O-Phospho-L-serine. O-Phospho-L-serine + H2O <=> L-Serine + Orthophosphate (R00582, EC 3.1.3.3). Catalysed by phosphoserine phosphatase: Mzhil_0238.
* 2-(2'-Methylthio)ethylmalic acid <=> 3-(2'-Methylthio)ethylmalic acid (R08620, EC 4.2.1.170). Catalysed by 3-isopropylmalate/(R)-2-methylmalate dehydratase large subunit: Mzhil_1373, Mzhil_1915.
* 2-Oxo-5-methylthiopentanoic acid <=> Homomethionine. 2-Oxo-5-methylthiopentanoic acid + L-Amino acid <=> Homomethionine + 2-Oxo acid (R08622, EC 2.6.1.-). Catalysed by branched-chain amino acid aminotransferase: Mzhil_0104.
* L-Homocysteine <=> L-Methionine. 5-Methyltetrahydropteroyltri-L-glutamate + L-Homocysteine <=> Tetrahydropteroyltri-L-glutamate + L-Methionine (R04405, EC 2.1.1.14). Catalysed by 5-methyltetrahydropteroyltriglutamate--homocysteine methyltransferase: Mzhil_0012.
* D-Glycerate <=> 2-Phospho-D-glycerate. D-Glycerate + ATP <=> 2-Phospho-D-glycerate + ADP (R08572, EC 2.7.1.165). Catalysed by glycerate 2-kinase: Mzhil_0008.
* 2-Phospho-D-glycerate <=> Phosphoenolpyruvate. 2-Phospho-D-glycerate <=> Phosphoenolpyruvate + H2O (R00658, EC 4.2.1.11). Catalysed by enolase 1/2/3: Mzhil_0400.
* 2-Phospho-D-glycerate <=> 3-Phospho-D-glycerate (R01518, EC 5.4.2.12). Catalysed by 2,3-bisphosphoglycerate-independent phosphoglycerate mutase: Mzhil_1148, Mzhil_1877; 2,3-bisphosphoglycerate-independent phosphoglycerate mutase: Mzhil_1731.
* Ammonia <=> L-Glutamine. L-Glutamine + H2O <=> L-Glutamate + Ammonia (R00256, EC 3.5.1.2, 6.3.5.5). Catalysed by carbamoyl-phosphate synthase large subunit: Mzhil_0659; carbamoyl-phosphate synthase small subunit: Mzhil_0658; phosphoribosylformylglycinamidine synthase subunit PurQ / glutaminase: Mzhil_0440.
* L-Proline <=> (S)-1-Pyrroline-5-carboxylate. L-Proline + NAD+ <=> (S)-1-Pyrroline-5-carboxylate + NADH + H+ (R01248, EC 1.5.1.2). Catalysed by pyrroline-5-carboxylate reductase: Mzhil_1811.
* L-Proline <=> (S)-1-Pyrroline-5-carboxylate. L-Proline + NADP+ <=> (S)-1-Pyrroline-5-carboxylate + NADPH + H+ (R01251, EC 1.5.1.2). Catalysed by pyrroline-5-carboxylate reductase: Mzhil_1811.
* Links D-Glyceraldehyde and D-Glycerate. D-Glyceraldehyde + NAD+ + H2O <=> D-Glycerate + NADH + H+ (R01752, EC 1.2.1.3). Catalysed by aldehyde dehydrogenase (NAD+): Mzhil_0364.
* Phosphatidylserine <=> Phosphatidylethanolamine. Phosphatidylserine <=> Phosphatidylethanolamine + CO2 (R02055, EC 4.1.1.65). Catalysed by phosphatidylserine decarboxylase: Mzhil_1682.
* ADP <=> ATP. ATP + NDP <=> ADP + Nucleoside triphosphate (R00331, EC 2.7.4.6). Catalysed by nucleoside-diphosphate kinase: Mzhil_1255.
* L-Glutamate 5-semialdehyde <=> L-Glutamyl 5-phosphate. L-Glutamate 5-semialdehyde + Orthophosphate + NADP+ <=> L-Glutamyl 5-phosphate + NADPH + H+ (R03313, EC 1.2.1.41). Catalysed by glutamate-5-semialdehyde dehydrogenase: Mzhil_1809.
* N-Acetyl-L-glutamate 5-semialdehyde <=> N-Acetyl-L-glutamate 5-phosphate. N-Acetyl-L-glutamate 5-semialdehyde + Orthophosphate + NADP+ <=> N-Acetyl-L-glutamate 5-phosphate + NADPH + H+ (R03443, EC 1.2.1.38). Catalysed by N-acetyl-gamma-glutamyl-phosphate reductase: Mzhil_0823.
* D-Fructose 1,6-bisphosphate <=> Glycerone phosphate + D-Glyceraldehyde 3-phosphate (R01068, EC 4.1.2.13). Catalysed by fructose-bisphosphate aldolase, class II: Mzhil_1866; fructose-bisphosphate aldolase / 2-amino-3,7-dideoxy-D-threo-hept-6-ulosonate synthase: Mzhil_0254, Mzhil_0268.
* D-Glyceraldehyde 3-phosphate <=> Glycerone phosphate (R01015, EC 5.3.1.1). Catalysed by triosephosphate isomerase (TIM): Mzhil_0263.
* D-Glyceraldehyde 3-phosphate <=> 3-Phospho-D-glyceroyl phosphate. D-Glyceraldehyde 3-phosphate + Orthophosphate + NAD+ <=> 3-Phospho-D-glyceroyl phosphate + NADH + H+ (R01061, EC 1.2.1.59). Catalysed by glyceraldehyde-3-phosphate dehydrogenase (NAD(P)+) (phosphorylating): Mzhil_1145.
* D-Glyceraldehyde 3-phosphate <=> 3-Phospho-D-glyceroyl phosphate. D-Glyceraldehyde 3-phosphate + Orthophosphate + NADP+ <=> 3-Phospho-D-glyceroyl phosphate + NADPH + H+ (R01063, EC 1.2.1.59). Catalysed by glyceraldehyde-3-phosphate dehydrogenase (NAD(P)+) (phosphorylating): Mzhil_1145.
* D-Ribose 5-phosphate <=> 5-Phospho-alpha-D-ribose 1-diphosphate. ATP + D-Ribose 5-phosphate <=> AMP + 5-Phospho-alpha-D-ribose 1-diphosphate (R01049, EC 2.7.6.1). Catalysed by ribose-phosphate pyrophosphokinase: Mzhil_1909.
* D-Ribose 5-phosphate <=> D-Ribulose 5-phosphate (R01056, EC 5.3.1.6). Catalysed by ribose 5-phosphate isomerase A: Mzhil_1109.
* D-Fructose 6-phosphate <=> D-Fructose 1,6-bisphosphate. D-Fructose 1,6-bisphosphate + H2O <=> D-Fructose 6-phosphate + Orthophosphate (R00762, EC 3.1.3.11). Catalysed by fructose-1,6-bisphosphatase II: Mzhil_0841.
* L-Aspartate 4-semialdehyde + 6-Deoxy-5-ketofructose 1-phosphate <=> 2-Amino-3,7-dideoxy-D-threo-hept-6-ulosonic acid. L-Aspartate 4-semialdehyde + 6-Deoxy-5-ketofructose 1-phosphate <=> 2-Amino-3,7-dideoxy-D-threo-hept-6-ulosonic acid + Hydroxypyruvaldehyde phosphate (R08568, EC 2.2.1.10). Catalysed by fructose-bisphosphate aldolase / 2-amino-3,7-dideoxy-D-threo-hept-6-ulosonate synthase: Mzhil_0254, Mzhil_0268.
* 2-Amino-3,7-dideoxy-D-threo-hept-6-ulosonic acid <=> 3-Dehydroquinate. 2-Amino-3,7-dideoxy-D-threo-hept-6-ulosonic acid + H2O + NAD+ <=> 3-Dehydroquinate + Ammonia + NADH + H+ (R08569, EC 1.4.1.24). Catalysed by 3-dehydroquinate synthase II: Mzhil_0267.
* D-Fructose 6-phosphate <=> D-Fructose 1,6-bisphosphate. ADP + D-Fructose 6-phosphate <=> AMP + D-Fructose 1,6-bisphosphate (R05805, EC 2.7.1.146). Catalysed by ADP-dependent phosphofructokinase/glucokinase: Mzhil_0819, Mzhil_0820.
* Sirohydrochlorin <=> Nickel-sirohydrochlorin. Sirohydrochlorin + Nickel(2+) <=> Nickel-sirohydrochlorin + 2 H+ (R11626, EC 4.99.1.11). Catalysed by sirohydrochlorin cobalto/nickelchelatase: Mzhil_0471.
* Nickel-sirohydrochlorin <=> Nickel-sirohydrochlorin a,c-diamide. Nickel-sirohydrochlorin + 2 ATP + 2 L-Glutamine + 2 H2O <=> Nickel-sirohydrochlorin a,c-diamide + 2 ADP + 2 L-Glutamate + 2 Orthophosphate (R11627, EC 6.3.5.12). Catalysed by Ni-sirohydrochlorin a,c-diamide synthase: Mzhil_0467.
* Nickel-sirohydrochlorin a,c-diamide <=> 15,17(3)-Seco-F430-17(3)-acid. ATP + Nickel-sirohydrochlorin a,c-diamide + 3 Reduced acceptor + H2O <=> ADP + Orthophosphate + 15,17(3)-Seco-F430-17(3)-acid + 3 Acceptor (R11628, EC 6.3.3.7). Catalysed by Ni-sirohydrochlorin a,c-diamide reductive cyclase subunit CfbC: Mzhil_0468; Ni-sirohydrochlorin a,c-diamide reductive cyclase subunit CfbD: Mzhil_0469.
* 15,17(3)-Seco-F430-17(3)-acid <=> Coenzyme F430. 15,17(3)-Seco-F430-17(3)-acid + ATP <=> Coenzyme F430 + ADP + Orthophosphate (R11629, EC 6.4.1.9). Catalysed by coenzyme F430 synthetase: Mzhil_0470.
* Indole <=> L-Tryptophan. L-Serine + Indole <=> L-Tryptophan + H2O (R00674, EC 4.2.1.20). Catalysed by tryptophan synthase alpha chain: Mzhil_0540; tryptophan synthase beta chain: Mzhil_0541; tryptophan synthase beta chain: Mzhil_1366.
* L-Arginine <=> Agmatine. L-Arginine <=> Agmatine + CO2 (R00566, EC 4.1.1.19). Catalysed by arginine decarboxylase: Mzhil_1904.
* Agmatine <=> Putrescine. Agmatine + H2O <=> Putrescine + Urea (R01157, EC 3.5.3.11). Catalysed by agmatinase: Mzhil_1895.
* Prephenate <=> 3-(4-Hydroxyphenyl)pyruvate. Prephenate + NAD+ <=> 3-(4-Hydroxyphenyl)pyruvate + CO2 + NADH + H+ (R01728, EC 1.3.1.12). Catalysed by prephenate dehydrogenase: Mzhil_0264.
* Isocitrate <=> 2-Oxoglutarate. Isocitrate + NAD+ <=> 2-Oxoglutarate + CO2 + NADH + H+ (R00709, EC 1.1.1.41). Catalysed by isocitrate dehydrogenase (NAD+): Mzhil_0634.
* (S)-Malate <=> Fumarate. (S)-Malate <=> Fumarate + H2O (R01082, EC 4.2.1.2). Catalysed by fumarate hydratase subunit alpha: Mzhil_0447; fumarate hydratase subunit beta: Mzhil_0448.
* D-Glucose 1-phosphate <=> alpha-D-Glucose 6-phosphate (R00959, EC 5.4.2.2). Catalysed by phosphomannomutase / phosphoglucomutase: Mzhil_1815.
* alpha-D-Glucose 6-phosphate <=> beta-D-Glucose 6-phosphate (R02739, EC 5.3.1.9). Catalysed by glucose-6-phosphate isomerase, archaeal: Mzhil_1748.
* alpha-D-Glucose 6-phosphate <=> beta-D-Fructose 6-phosphate (R02740, EC 5.3.1.9). Catalysed by glucose-6-phosphate isomerase, archaeal: Mzhil_1748.
* alpha-D-Glucose 6-phosphate <=> D-Fructose 6-phosphate (R13199, EC 5.3.1.9). Catalysed by glucose-6-phosphate isomerase, archaeal: Mzhil_1748.
* D-Glucose 1-phosphate <=> D-Glucose 6-phosphate (R08639, EC 5.4.2.2). Catalysed by phosphomannomutase / phosphoglucomutase: Mzhil_1815.
* D-Glucose 6-phosphate <=> D-Fructose 6-phosphate (R00771, EC 5.3.1.9). Catalysed by glucose-6-phosphate isomerase, archaeal: Mzhil_1748.
* D-Glucose 6-phosphate <=> 1D-myo-Inositol 3-phosphate (R07324, EC 5.5.1.4). Catalysed by myo-inositol-1-phosphate synthase: Mzhil_1766.
* 1D-myo-Inositol 3-phosphate <=> myo-Inositol. 1D-myo-Inositol 3-phosphate + H2O <=> myo-Inositol + Orthophosphate (R01187, EC 3.1.3.25). Catalysed by myo-inositol-1(or 4)-monophosphatase: Mzhil_1144.
* Starch <=> D-Glucose 1-phosphate. Starch + Orthophosphate <=> Amylose + D-Glucose 1-phosphate (R02111, EC 2.4.1.1). Catalysed by glycogen phosphorylase: Mzhil_1082.
* Starch <=> Maltose + Dextrin. Starch <=> Dextrin + Maltose (R02112, EC 3.2.1.1). Catalysed by alpha-amylase: Mzhil_0346; alpha-amylase: Mzhil_1393, Mzhil_1394.
* Maltodextrin <=> Maltose. Maltodextrin + H2O <=> Maltose (R11262, EC 3.2.1.1). Catalysed by alpha-amylase: Mzhil_0346; alpha-amylase: Mzhil_1393, Mzhil_1394.
* L-Homoserine <=> O-Succinyl-L-homoserine. Succinyl-CoA + L-Homoserine <=> CoA + O-Succinyl-L-homoserine (R01777, EC 2.3.1.46). Catalysed by homoserine O-acetyltransferase/O-succinyltransferase: Mzhil_0824.
* Succinate <=> Fumarate. Quinone + Succinate <=> Hydroquinone + Fumarate (R02164, EC 1.3.5.1). Catalysed by succinate dehydrogenase flavoprotein subunit: Mzhil_1049; succinate dehydrogenase iron-sulfur subunit: Mzhil_1050.
* Succinate <=> Fumarate. Fumarate + Coenzyme M + Coenzyme B <=> Succinate + Coenzyme M 7-mercaptoheptanoylthreonine-phosphate heterodisulfide (R10660, EC 1.3.4.1). Catalysed by fumarate reductase (CoM/CoB) subunit B: Mzhil_0031.
* AMP <=> ADP. ATP + AMP <=> 2 ADP (R00127, EC 2.7.4.3). Catalysed by adenylate kinase: Mzhil_1205; adenylate kinase: Mzhil_0173.
* IMP <=> 1-(5'-Phosphoribosyl)-5-formamido-4-imidazolecarboxamide. IMP + H2O <=> 1-(5'-Phosphoribosyl)-5-formamido-4-imidazolecarboxamide (R01127, EC 3.5.4.10). Catalysed by phosphoribosylaminoimidazolecarboxamide formyltransferase / IMP cyclohydrolase: Mzhil_1876.
* Xanthosine 5'-phosphate <=> Xanthosine. Xanthosine 5'-phosphate + H2O <=> Xanthosine + Orthophosphate (R02719, EC 3.1.3.5). Catalysed by 5'/3'-nucleotidase: Mzhil_1673.
* 5-Phosphoribosylamine <=> 5-Phospho-alpha-D-ribose 1-diphosphate. 5-Phosphoribosylamine + Diphosphate + L-Glutamate <=> L-Glutamine + 5-Phospho-alpha-D-ribose 1-diphosphate + H2O (R01072, EC 2.4.2.14). Catalysed by amidophosphoribosyltransferase: Mzhil_1370.
* L-Leucine <=> 4-Methyl-2-oxopentanoate. L-Leucine + 2-Oxoglutarate <=> 4-Methyl-2-oxopentanoate + L-Glutamate (R01090, EC 2.6.1.42). Catalysed by branched-chain amino acid aminotransferase: Mzhil_0104.
* beta-D-Glucose <=> beta-D-Glucose 6-phosphate. beta-D-Glucose + ADP <=> beta-D-Glucose 6-phosphate + AMP (R09086, EC 2.7.1.147). Catalysed by ADP-dependent phosphofructokinase/glucokinase: Mzhil_0819, Mzhil_0820.
* Homoisocitrate <=> 2-Oxoadipate. Homoisocitrate + NAD+ <=> 2-Oxoadipate + CO2 + NADH + H+ (R01934, EC 1.1.1.87). Catalysed by methanogen homoisocitrate dehydrogenase: Mzhil_1662.
* N-Acetylornithine <=> N-Acetyl-L-glutamate 5-semialdehyde. N-Acetylornithine + 2-Oxoglutarate <=> N-Acetyl-L-glutamate 5-semialdehyde + L-Glutamate (R02283, EC 2.6.1.11). Catalysed by acetylornithine/N-succinyldiaminopimelate aminotransferase: Mzhil_1687.
* (R,R)-Butane-2,3-diol <=> (R)-Acetoin. (R,R)-Butane-2,3-diol + NAD+ <=> (R)-Acetoin + NADH + H+ (R02946, EC 1.1.1.4). Catalysed by meso-butanediol dehydrogenase / (S,S)-butanediol dehydrogenase / diacetyl reductase: Mzhil_1632.
* (S,S)-Butane-2,3-diol <=> (S)-Acetoin. (S,S)-Butane-2,3-diol + NAD+ <=> (S)-Acetoin + NADH + H+ (R03707, EC 1.1.1.76). Catalysed by meso-butanediol dehydrogenase / (S,S)-butanediol dehydrogenase / diacetyl reductase: Mzhil_1632.
* 5-Phosphoribosylamine <=> 5'-Phosphoribosylglycinamide. ATP + 5-Phosphoribosylamine + Glycine <=> ADP + Orthophosphate + 5'-Phosphoribosylglycinamide (R04144, EC 6.3.4.13). Catalysed by phosphoribosylamine---glycine ligase: Mzhil_0623.
* 5'-Phosphoribosylglycinamide <=> 5'-Phosphoribosyl-N-formylglycinamide. 10-Formyltetrahydrofolate + 5'-Phosphoribosylglycinamide <=> Tetrahydrofolate + 5'-Phosphoribosyl-N-formylglycinamide (R04325, EC 2.1.2.2). Catalysed by phosphoribosylglycinamide formyltransferase 1: Mzhil_0060.
* 5'-Phosphoribosyl-N-formylglycinamide <=> 2-(Formamido)-N1-(5'-phosphoribosyl)acetamidine. ATP + 5'-Phosphoribosyl-N-formylglycinamide + L-Glutamine + H2O <=> ADP + Orthophosphate + 2-(Formamido)-N1-(5'-phosphoribosyl)acetamidine + L-Glutamate (R04463, EC 6.3.5.3). Catalysed by phosphoribosylformylglycinamidine synthase subunit PurS: Mzhil_0439; phosphoribosylformylglycinamidine synthase subunit PurQ / glutaminase: Mzhil_0440; phosphoribosylformylglycinamidine synthase subunit PurL: Mzhil_1862.
* 2-(Formamido)-N1-(5'-phosphoribosyl)acetamidine <=> Aminoimidazole ribotide. ATP + 2-(Formamido)-N1-(5'-phosphoribosyl)acetamidine <=> ADP + Orthophosphate + Aminoimidazole ribotide (R04208, EC 6.3.3.1). Catalysed by phosphoribosylformylglycinamidine cyclo-ligase: Mzhil_1728.
* 5-Carboxyamino-1-(5-phospho-D-ribosyl)imidazole <=> 1-(5-Phospho-D-ribosyl)-5-amino-4-imidazolecarboxylate (R07405, EC 5.4.99.18). Catalysed by 5-(carboxyamino)imidazole ribonucleotide mutase: Mzhil_1264.
* 1-(5-Phospho-D-ribosyl)-5-amino-4-imidazolecarboxylate <=> 1-(5'-Phosphoribosyl)-5-amino-4-(N-succinocarboxamide)-imidazole. ATP + 1-(5-Phospho-D-ribosyl)-5-amino-4-imidazolecarboxylate + L-Aspartate <=> ADP + Orthophosphate + 1-(5'-Phosphoribosyl)-5-amino-4-(N-succinocarboxamide)-imidazole (R04591, EC 6.3.2.6). Catalysed by phosphoribosylaminoimidazole-succinocarboxamide synthase: Mzhil_1854.
* 1-(5'-Phosphoribosyl)-5-amino-4-(N-succinocarboxamide)-imidazole <=> 1-(5'-Phosphoribosyl)-5-amino-4-imidazolecarboxamide. 1-(5'-Phosphoribosyl)-5-amino-4-(N-succinocarboxamide)-imidazole <=> Fumarate + 1-(5'-Phosphoribosyl)-5-amino-4-imidazolecarboxamide (R04559, EC 4.3.2.2). Catalysed by adenylosuccinate lyase: Mzhil_0631.
* 1-(5'-Phosphoribosyl)-5-amino-4-imidazolecarboxamide <=> 1-(5'-Phosphoribosyl)-5-formamido-4-imidazolecarboxamide. 10-Formyltetrahydrofolate + 1-(5'-Phosphoribosyl)-5-amino-4-imidazolecarboxamide <=> Tetrahydrofolate + 1-(5'-Phosphoribosyl)-5-formamido-4-imidazolecarboxamide (R04560, EC 2.1.2.3). Catalysed by phosphoribosylaminoimidazolecarboxamide formyltransferase / IMP cyclohydrolase: Mzhil_1876.
* 1-(5'-Phosphoribosyl)-5-amino-4-imidazolecarboxamide <=> 1-(5'-Phosphoribosyl)-5-formamido-4-imidazolecarboxamide. Formate + ATP + 1-(5'-Phosphoribosyl)-5-amino-4-imidazolecarboxamide <=> ADP + Orthophosphate + 1-(5'-Phosphoribosyl)-5-formamido-4-imidazolecarboxamide (R06975, EC 6.3.4.23). Catalysed by 5-formaminoimidazole-4-carboxamide-1-(beta)-D-ribofuranosyl 5'-monophosphate synthetase: Mzhil_0081, Mzhil_0477.
* Homoisocitrate <=> (Z)-But-1-ene-1,2,4-tricarboxylate. Homoisocitrate <=> (Z)-But-1-ene-1,2,4-tricarboxylate + H2O (R04371, EC 4.2.1.114). Catalysed by methanogen homoaconitase large subunit: Mzhil_0725; methanogen homoaconitase small subunit: Mzhil_1660.
* alpha-D-Glucose <=> alpha-D-Glucose 6-phosphate. alpha-D-Glucose + ADP <=> alpha-D-Glucose 6-phosphate + AMP (R09085, EC 2.7.1.147). Catalysed by ADP-dependent phosphofructokinase/glucokinase: Mzhil_0819, Mzhil_0820.
* meso-2,3-Butanediol <=> (R)-Acetoin. meso-2,3-Butanediol + NAD+ <=> (R)-Acetoin + NADH + H+ (R10505, EC 1.1.1.-). Catalysed by meso-butanediol dehydrogenase / (S,S)-butanediol dehydrogenase / diacetyl reductase: Mzhil_1632.
* UDP-glucose <=> D-Glucose 1-phosphate. UTP + D-Glucose 1-phosphate <=> Diphosphate + UDP-glucose (R00289, EC 2.7.7.9). Catalysed by UTP--glucose-1-phosphate uridylyltransferase: Mzhil_1640.
* Prephytoene diphosphate <=> all-trans-Phytoene + Diphosphate (R07270, EC 2.5.1.32). Catalysed by 15-cis-phytoene synthase: Mzhil_0947.

Other genes on the map
* Mzhil_1159: pyruvate, phosphate dikinase [K01006; EC 2.7.9.1]

Modules complete in this genome
* Lysine biosynthesis, DAP aminotransferase pathway, aspartate => lysine (M00527)
* Valine/isoleucine biosynthesis, pyruvate => valine / 2-oxobutanoate => isoleucine (M00019)
* Cysteine biosynthesis, serine => cysteine (M00021)
* Tryptophan biosynthesis, chorismate => tryptophan (M00023)
* C10-C20 isoprenoid biosynthesis, bacteria (M00364)
* C10-C20 isoprenoid biosynthesis, archaea (M00365)
* Histidine biosynthesis, PRPP => histidine (M00026)
* Leucine biosynthesis, 2-oxoisovalerate => 2-oxoisocaproate (M00432)
* C5 isoprenoid biosynthesis, mevalonate pathway, archaea (M00849)
* Heme biosynthesis, archaea, siroheme => heme (M00847)
* Bacterioruberin biosynthesis, archaea, lycopene => bacterioruberin (M01041)
* Ergothioneine anaerobic biosynthesis, histidine => ergothioneine (M01063)
